gapfilled_cpd00010_c0 (C-CoMP-STC/GEM-mit1002): Sulfur metabolism
Organism: an organism or community that the file does not name
3 reactions and 7 genes.
The model file names no subsystems; reactions are grouped by the subsystem or pathway that their identifiers have in BiGG, VMH, KEGG or MetaCyc, so a group may be only a fragment of its pathway.

- HCN + H2S2O3 ⇌ H+ + Sulfite + Thiocyanate in the cytosol. thiosulfate:cyanide sulfurtranserase (EC 2.8.1.1), encoded by 61.
- 3 H2O + 3 NADP + H2S ⇌ 3 NADPH + 3 H+ + Sulfite in the cytosol. hydrogen-sulfide:NADP+ oxidoreductase (EC 1.8.1.2, 1.8.2.2), encoded by 3267 and 3266.
- 3-phosphoadenylylsulfate + trdrd → Adenosine 3-5-bisphosphate + H+ + Sulfite + trdox in the cytosol. adenosine 3',5'-bisphosphate,sulfite:oxidized-thioredoxin oxidoreductase (3'-phosphoadenosine-5'-phosphosulfate -forming) (EC 1.8.4.8), encoded by 3265 or 2127 or 500 or 1266.

Genes: 61, 3265, 2127, 500, 1266, 3267, 3266